AGORA2 Helicobacter pylori 2018: Nucleotide sugar metabolism
Organism: Helicobacter pylori 2018
4 reactions and 2 genes.
Reactions are grouped by the subsystem they have in other AGORA2 strains.

1. GTP:alpha-D-glucose-1-phosphate guanylyltransferase (AGPGT)
   D-Glucose 1-phosphate + GTP + proton → GDP-glucose + Diphosphate  (cytoplasm)
   Genes: HP2018_RS01165

2. Glucose-1-Phosphate Thymidylyltransferase (G1PTT), EC 2.7.7.24
   dTTP + D-Glucose 1-phosphate + proton → dTDP-glucose(2-) + Diphosphate  (cytoplasm)
   MetaNetX MNXR69063

3. DTDPglucose 4, 6-Dehydratase (TDPGDH), EC 4.2.1.46
   dTDP-glucose(2-) → dTDP-4-dehydro-6-deoxy-alpha-D-glucose(2-) + Water  (cytoplasm)
   MetaNetX MNXR5009

4. UDP-4-amino-4-deoxy-L-arabinose--oxoglutarate aminotransferase (OGLUAT)
   L-glutamate + UDP-4-ketopentose ⇌ 2-Oxoglutarate + UDP-4-amino-4-deoxy-L-arabinose  (cytoplasm)
   Genes: WP_000657297.1

Genes: HP2018_RS01165, WP_000657297.1